Glycerophospholipid metabolism - Mycoplasmoides gallisepticum NY01_2001.047-5-1P
KEGG pathway mgt00564
Organism: Mycoplasmoides gallisepticum NY01_2001.047-5-1P (Prokaryotes > Bacteria > Mycoplasmatota > Mycoplasmoides)
Projected from a reference pathway through KEGG orthologs, so not all of it need apply to this organism.
Class: Metabolism > Lipid metabolism

## Reactions
  Phosphatidate => CDP-diacylglycerol. CTP + Phosphatidate <=> Diphosphate + CDP-diacylglycerol (R01799, EC 2.7.7.41). Catalysed by phosphatidate cytidylyltransferase: cdsA (HFMG01NYA_0655).
  sn-Glycerol 3-phosphate <=> Glycerone phosphate. sn-Glycerol 3-phosphate + NAD+ <=> Glycerone phosphate + NADH + H+ (R00842, EC 1.1.1.94). Catalysed by glycerol-3-phosphate dehydrogenase (NAD(P)+): gpsA (HFMG01NYA_2185).
  1-Acyl-sn-glycerol 3-phosphate => Phosphatidate. Phosphatidate + CoA <=> 1-Acyl-sn-glycerol 3-phosphate + Acyl-CoA (R02241, EC 2.3.1.51). Catalysed by 1-acyl-sn-glycerol-3-phosphate acyltransferase: plsC (HFMG01NYA_3061).
  sn-Glycerol 3-phosphate <=> Glycerone phosphate. sn-Glycerol 3-phosphate + NADP+ <=> Glycerone phosphate + NADPH + H+ (R00844, EC 1.1.1.94). Catalysed by glycerol-3-phosphate dehydrogenase (NAD(P)+): gpsA.
  CDP-diacylglycerol => Phosphatidylglycerophosphate. CDP-diacylglycerol + sn-Glycerol 3-phosphate <=> CMP + Phosphatidylglycerophosphate (R01801, EC 2.7.8.5). Catalysed by CDP-diacylglycerol---glycerol-3-phosphate 3-phosphatidyltransferase: pgsA (HFMG01NYA_2037).
